One subsystem of 1304.0 (lanl/friendlyNets), a genome-scale metabolic model of Streptococcus salivarius: 3 reactions.
The model file names no subsystems; reactions are grouped by the subsystem or pathway that their identifiers have in BiGG, VMH, KEGG or MetaCyc, so a group may be only a fragment of its pathway.

1. RXN-9277, EC 1.14.13.-
   NADPH + O2 + H+ + 3-Octaprenyl-4-hydroxybenzoate -> 3,4-dihydroxy-5-all-trans-octaprenylbenzoate + H2O + NADP  (cytosol)

2. 3-octaprenyl-4,5-dihydroxybenzoate methyltransferase, EC 2.1.1.114
   S-Adenosyl-L-methionine + 3,4-dihydroxy-5-all-trans-octaprenylbenzoate -> S-Adenosyl-homocysteine + H+ + 3-(3,7,11,15,19,23-octamethyltetracosa-2,6,10,14,18,22-hexaenyl) -4-hydroxy-5-methoxy-benzoic acid  (cytosol)

3. RXN-9283, EC 4.1.1.-
   3-(3,7,11,15,19,23-octamethyltetracosa-2,6,10,14,18,22-hexaenyl) -4-hydroxy-5-methoxy-benzoic acid + H+ -> CO2 + 2-Octaprenyl-6-methoxyphenol  (cytosol)

Subsystem: ubiquinol-8 biosynthesis (eukaryotic)